One subsystem of Lactobacillus reuteri strain MD IIE-43 (Tjmoutinho/Lactobacillus), a genome-scale metabolic model of Limosilactobacillus reuteri: 15 reactions and 17 genes.
The model file names no subsystems; reactions are grouped by the subsystem or pathway that their identifiers have in BiGG, VMH, KEGG or MetaCyc, so a group may be only a fragment of its pathway.

1. ATP:L-aspartate 4-phosphotransferase, EC 2.7.2.4
   ATP + L-Aspartate <-> ADP + 4-Phospho-L-aspartate  (cytosol)
   Genes: 1598_._283_._peg_._345

2. L-Aspartate-4-semialdehyde:NADP+ oxidoreductase (phosphorylating), EC 1.2.1.11
   NADPH + H+ + 4-Phospho-L-aspartate -> NADP + Phosphate + L-Aspartate4-semialdehyde  (cytosol)
   Genes: 1598_._283_._peg_._338 or 1598_._283_._peg_._338

3. L-Homoserine:NAD+ oxidoreductase, EC 1.1.1.3
   NAD + L-Homoserine <-> NADH + H+ + L-Aspartate4-semialdehyde  (cytosol)
   Genes: 1598_._283_._peg_._1909 or 1598_._283_._peg_._1909

4. L-Homoserine:NADP+ oxidoreductase, EC 1.1.1.3
   NADP + L-Homoserine <-> NADPH + H+ + L-Aspartate4-semialdehyde  (cytosol)
   Genes: 1598_._283_._peg_._1909 or 1598_._283_._peg_._1909

5. ATP:(R)-glycerate 3-phosphotransferase, EC 2.7.1.31
   ATP + Glycerate <-> ADP + H+ + 3-Phosphoglycerate  (cytosol)
   Genes: 1598_._283_._peg_._335

6. 3-Phospho-D-glycerate:NAD+ 2-oxidoreductase, EC 1.1.1.95
   NAD + 3-Phosphoglycerate <-> NADH + H+ + 3-Phosphonooxypyruvate  (cytosol)
   Genes: 1598_._283_._peg_._77

7. ATP:L-homoserine O-phosphotransferase, EC 2.7.1.39
   ATP + L-Homoserine <-> ADP + H+ + O-Phospho-L-homoserine  (cytosol)
   Genes: 1598_._283_._peg_._1908

8. O-phospho-L-homoserine phosphate-lyase (adding water;L-threonine-forming), EC 4.2.3.1, 4.2.99.2
   H2O + O-Phospho-L-homoserine -> Phosphate + L-Threonine  (cytosol)
   Genes: 1598_._283_._peg_._1910

9. rxn12191, EC 1.1.1.-, 1.1.1.1
   NADP + Choline <-> NADPH + H+ + Betaine aldehyde  (cytosol)
   Genes: 1598_._283_._peg_._1245 or 1598_._283_._peg_._1326 or 1598_._283_._peg_._1869 or 1598_._283_._peg_._475

10. choline dehydrogenase, EC 1.1.1.1
   NAD + Choline <-> NADH + H+ + Betaine aldehyde  (cytosol)
   Genes: 1598_._283_._peg_._1245 or 1598_._283_._peg_._1326 or 1598_._283_._peg_._1869 or 1598_._283_._peg_._475

11. L-cystathionine cysteine-lyase (deaminating; 2-oxobutanoate-forming), EC 4.4.1.1
   H2O + Cystathionine -> NH3 + L-Cysteine + 2-Oxobutyrate  (cytosol)
   Genes: 1598_._283_._peg_._566

12. L-serine hydro-lyase (adding hydrogen sulfide, L-cysteine-forming), EC 4.2.1.22
   L-Serine + H+ + H2S <-> H2O + L-Cysteine  (cytosol)
   Genes: 1598_._283_._peg_._397

13. L-serine ammonia-lyase, EC 4.2.1.13, 4.3.1.17, 4.3.1.19
   L-Serine -> NH3 + Pyruvate  (cytosol)
   Genes: 1598_._283_._peg_._1739 and 1598_._283_._peg_._1740

14. 5,10-Methylenetetrahydrofolate:glycine hydroxymethyltransferase, EC 2.1.2.1
   H2O + Glycine + 5-10-Methylenetetrahydrofolate <-> L-Serine + Tetrahydrofolate  (cytosol)
   Genes: 1598_._283_._peg_._701

15. S-aminomethyldihydrolipoylprotein:(6S)-tetrahydrofolate aminomethyltransferase (ammonia-forming), EC 2.1.2.10
   Tetrahydrofolate + S-Aminomethyldihydrolipoylprotein -> NH3 + 5-10-Methylenetetrahydrofolate + Dihydrolipolprotein  (cytosol)
   Genes: 1598_._283_._peg_._1898

Genes: 1598_._283_._peg_._1739, 1598_._283_._peg_._1740, 1598_._283_._peg_._345, 1598_._283_._peg_._335, 1598_._283_._peg_._701, 1598_._283_._peg_._1909, 1598_._283_._peg_._338, 1598_._283_._peg_._1908, 1598_._283_._peg_._1245, 1598_._283_._peg_._1326, 1598_._283_._peg_._1869, 1598_._283_._peg_._475, 1598_._283_._peg_._1910, 1598_._283_._peg_._397, 1598_._283_._peg_._77, 1598_._283_._peg_._1898, 1598_._283_._peg_._566

Subsystem: Glycine, serine and threonine metabolism